Phenylobacterium-zucineum (paromita98/RECONSTRUCTION-OF-GENOME-SCALE-METABOLIC-MODEL): retinol biosynthesis
Organism: Phenylobacterium zucineum
10 reactions and 5 genes.

- H2O + Retinol palmitate ⇌ H+ + Palmitate + Retinol in the cytosol. Retinyl-palmitate palmitohydrolase (EC 3.1.1.1), encoded by NC_011144_1_1052431_1053885 or NC_011144_1_2800436_2801896 or NC_011144_1_3702654_3701326 or NC_011144_1_724861_726276. KEGG R02368; MetaNetX MNXR107469.
- Retinol + Lecithin ⇌ 3-Lysolecithin + Retinyl ester in the cytosol. phosphatidylcholine:retinol O-acyltransferase (EC 2.3.1.135), encoded by NC_011144_1_2950815_2948989. KEGG R08387; MetaNetX MNXR111932.
- Lecithin + Retinol-(cellular-retinol-binding-protein) ⇌ 3-Lysolecithin + Retinyl-ester-(cellular-retinol-binding-protein) in the cytosol. Phosphatidylcholine:retinol-(cellular-retinol-binding-protein) O-acyltransferase (EC 2.3.1.135), encoded by NC_011144_1_2950815_2948989. KEGG R04514; MetaNetX MNXR108939.
- 11-cis-Retinol + Palmitoylphosphatidylcholine ⇌ 3-Lysolecithin + 11-cis-Retinyl palmitate in the cytosol. phosphatidylcholine:retinol O-acyltransferase (EC 2.3.1.135), encoded by NC_011144_1_2950815_2948989. KEGG R08389; MetaNetX MNXR111934.
- H2O + Cocaine ⇌ H+ + Benzoate + Methyl ecgonine in the cytosol. cocaine benzoylhydrolase (EC 3.1.1.1), encoded by NC_011144_1_1052431_1053885 or NC_011144_1_2800436_2801896 or NC_011144_1_3702654_3701326 or NC_011144_1_724861_726276. KEGG R06728; MetaNetX MNXR110488.
- H2O + Lidocaine ⇌ H+ + 2,6-DMA + N,N-Diethylglycine in the cytosol. Lidocaine amidohydrolase (EC 3.1.1.1), encoded by NC_011144_1_1052431_1053885 or NC_011144_1_2800436_2801896 or NC_011144_1_3702654_3701326 or NC_011144_1_724861_726276. KEGG R08300; MetaNetX MNXR101066.
- H2O + Monoethylglycinexylidide ⇌ H+ + 2,6-DMA + N-Ethylglycine in the cytosol. Monoethylglycinexylidide amidohydrolase (EC 3.1.1.1), encoded by NC_011144_1_1052431_1053885 or NC_011144_1_2800436_2801896 or NC_011144_1_3702654_3701326 or NC_011144_1_724861_726276. KEGG R08295; MetaNetX MNXR101454.
- H2O + Capecitabine → CO2 + 5'-Deoxy-5-fluorocytidine + 1-Pentanol in the cytosol. capecitabine hydrolase (EC 3.1.1.1), encoded by NC_011144_1_1052431_1053885 or NC_011144_1_2800436_2801896 or NC_011144_1_3702654_3701326 or NC_011144_1_724861_726276. KEGG R08220; MetaNetX MNXR111784.
- H2O + Irinotecan ⇌ H+ + SN-38 + 1,4'-Bipiperidine-1'-carboxylic acid in the cytosol. rxn12028 (EC 3.1.1.1), encoded by NC_011144_1_1052431_1053885 or NC_011144_1_2800436_2801896 or NC_011144_1_3702654_3701326 or NC_011144_1_724861_726276. KEGG R08255; MetaNetX MNXR111810.
- H2O + NPC ⇌ H+ + SN-38 + 4-Amino-1-piperidinecarboxylic acid in the cytosol. rxn12030 (EC 3.1.1.1), encoded by NC_011144_1_1052431_1053885 or NC_011144_1_2800436_2801896 or NC_011144_1_3702654_3701326 or NC_011144_1_724861_726276. KEGG R08258; MetaNetX MNXR111813.